One subsystem of 478749.18 (emmamglass/ProbioticsAndWomensHealth), a genome-scale metabolic model of Marvinbryantia formatexigens DSM 14469: 12 reactions and 14 genes.
The model file names no subsystems; reactions are grouped by the subsystem or pathway that their identifiers have in BiGG, VMH, KEGG or MetaCyc, so a group may be only a fragment of its pathway.
Gene identifiers with a prefix, such as dhd:Dhaf_2181, appear to be sequence matches in KEGG and can belong to other species.

1. Imidazole acetaldehyde:NAD+ oxidoreductase, EC 1.2.1.3
   Imidazole acetaldehyde + H2O + NAD <-> 4-Imidazoleacetate + NADH + 2 H+  (cytosol)
   Genes: dhd:Dhaf_2181

2. Phosphoribosyladenosine Triphosphate:Pyrophosphate Phosphoribosyltransferase, EC 2.4.2.17
   ATP + PRPP -> Phosphoribosyl-ATP + PPi + H+  (cytosol)
   Genes: ere:EUBREC_1686 or blab:EYS05_15280

3. Phosphoribosyl-Atp Pyrophosphatase, EC 3.6.1.31
   H2O + Phosphoribosyl-ATP -> Phosphoribosyl-AMP + PPi + 2 H+  (cytosol)
   Genes: rgn:RGna_03500

4. 1-(5-phospho-D-ribosyl)-AMP 1,6-hydrolase, EC 3.5.4.19
   H2O + Phosphoribosyl-AMP <-> phosphoribosylformiminoaicar-phosphate  (cytosol)
   Genes: rgn:RGna_03500

5. 1-(5-Phosphoribosyl)-5-[(5-Phosphoribosylamino)Methylideneamino]Imidazole-4-Carboxamide Ketol-Isomerase, EC 5.3.1.16
   phosphoribosylformiminoaicar-phosphate <-> phosphoribulosylformimino-AICAR-phosphate  (cytosol)
   Genes: coo:CCU_17760

6. GLUTAMIDOTRANS-RXN, EC 2.4.2.-, 4.1.3.-, 4.3.2.10
   phosphoribulosylformimino-AICAR-phosphate + L-Glutamine -> D-erythro-imidazol-glycerol-phosphate + AICAR + L-Glutamate + H+  (cytosol)
   Genes: csci:HDCHBGLK_02181 or rix:RO1_22350

7. 5-Amino-2-oxopentanoate:2-oxoglutarate aminotransferase, EC 2.6.1.9
   L-Glutamate + imidazole acetol-phosphate <-> 2-Oxoglutarate + L-histidinol-phosphate  (cytosol)
   Genes: rix:RO1_26560

8. HISTIDPHOS-RXN, EC 3.1.3.15
   L-histidinol-phosphate + H2O -> L-Histidinol + Phosphate  (cytosol)
   Genes: rob:CK5_07070 or dfg:B0537_03745 or rxy:Rxyl_2572

9. Histidinol dehydrogenase, EC 1.1.1.23
   NAD + L-Histidinol <-> NADH + H+ + L-Histidinal  (cytosol)
   Genes: rix:RO1_14100

10. Histidinal dehydrogenase, EC 1.1.1.23
   L-Histidinal + H2O + NAD <-> L-Histidine + NADH + 2 H+  (cytosol)
   Genes: rix:RO1_14100

11. 5-Formiminotetrahydrofolate:L-glutamate N-formiminotransferase, EC 2.1.2.5
   5-Formiminotetrahydrofolate + L-Glutamate <-> N-Formimino-L-glutamate + Tetrahydrofolate  (cytosol)
   Genes: ttr:Tter_0694

12. D-erythro-1-(Imidazol-4-yl)glycerol 3-phosphate hydro-lyase, EC 4.2.1.19
   D-erythro-imidazol-glycerol-phosphate -> imidazole acetol-phosphate + H2O  (cytosol)
   Genes: rum:CK1_07920

Subsystem: Histidine metabolism